459 (emmaatlls/git_repository_emma): Membrane Lipid Metabolism
Organism: an organism or community that the file does not name
56 reactions and 24 genes.
The model file names no subsystems; reactions are grouped by the subsystem or pathway that their identifiers have in BiGG, VMH, KEGG or MetaCyc, so a group may be only a fragment of its pathway.

1. Acyl-CoA dehydrogenase (octadecanoyl-CoA) (ACOAD8f)
   FAD + Stearoyl-CoA (n-C18:0CoA) <-> FADH2 + Trans-Octadec-2-enoyl-CoA  (cytosol)
   Genes: FOINLA_00963 or FOINLA_03122 or FOINLA_05181

2. 3-cis-2-trans-enoyl-CoA isomerase (CTECOAI8), EC 5.3.3.8
   Octadecenoyl-CoA (n-C18:1CoA) <-> Trans-Octadec-2-enoyl-CoA  (cytosol)
   Genes: FOINLA_01096 or FOINLA_02522 or FOINLA_05235 or FOINLA_05764 or FOINLA_06960

3. 3-hydroxyacyl-CoA dehydratase (3-hydroxyoctadecanoyl-CoA) (ECOAH8), EC 4.2.1.134, 4.2.1.17
   (S)-3-Hydroxyoctadecanoyl-CoA <-> H2O + Trans-Octadec-2-enoyl-CoA  (cytosol)
   Genes: FOINLA_01096 or FOINLA_02522 or FOINLA_02953 or FOINLA_05235 or FOINLA_05764 or FOINLA_06960

4. 3-cis-2-trans-enoyl-CoA isomerase (CTECOAI6), EC 5.3.3.8
   Tetradecenoyl-CoA (n-C14:1CoA) <-> Trans-Tetradec-2-enoyl-CoA  (cytosol)
   Genes: FOINLA_01096 or FOINLA_02522 or FOINLA_05235 or FOINLA_05764 or FOINLA_06960

5. Acyl-CoA dehydrogenase (tetradecanoyl-CoA) (ACOAD6f), EC 1.3.3.6, 1.3.8.7, 1.3.8.8, 1.3.8.9, 1.3.99.-, 1.3.99.3
   FAD + Tetradecanoyl-CoA (n-C14:0CoA) <-> FADH2 + Trans-Tetradec-2-enoyl-CoA  (cytosol)
   Genes: FOINLA_00963 or FOINLA_03470 or FOINLA_05181

6. 3-hydroxyacyl-CoA dehydratase (3-hydroxytetradecanoyl-CoA) (ECOAH6), EC 4.2.1.17, 4.2.1.74
   (S)-3-Hydroxytetradecanoyl-CoA <-> H2O + Trans-Tetradec-2-enoyl-CoA  (cytosol)
   Genes: FOINLA_01096 or FOINLA_02522 or FOINLA_02953 or FOINLA_05235 or FOINLA_05764 or FOINLA_06960

7. 3-cis-2-trans-enoyl-CoA isomerase (CTECOAI7), EC 5.3.3.8
   Hexadecenoyl-CoA (n-C16:1CoA) <-> Trans-Hexadec-2-enoyl-CoA  (cytosol)
   Genes: FOINLA_01096 or FOINLA_02522 or FOINLA_05235 or FOINLA_05764 or FOINLA_06960

8. Acyl-CoA dehydrogenase (hexadecanoyl-CoA) (ACOAD7f), EC 1.3.3.6, 1.3.8.7, 1.3.8.8, 1.3.8.9, 1.3.99.-, 1.3.99.3
   FAD + Palmitoyl-CoA (n-C16:0CoA) <-> FADH2 + Trans-Hexadec-2-enoyl-CoA  (cytosol)
   Genes: FOINLA_00963 or FOINLA_03122 or FOINLA_05181

9. 3-hydroxyacyl-CoA dehydratase (3-hydroxyhexadecanoyl-CoA) (ECOAH7), EC 4.2.1.17, 4.2.1.74
   (S)-3-Hydroxyhexadecanoyl-CoA <-> H2O + Trans-Hexadec-2-enoyl-CoA  (cytosol)
   Genes: FOINLA_01096 or FOINLA_02522 or FOINLA_02953 or FOINLA_05235 or FOINLA_05764 or FOINLA_06960

10. 3-ketoacyl-CoA thiolase (ACACT10)
   3-Oxododecanoyl-CoA + CoA -> Acetyl-CoA + Decanoyl-CoA (n-C10:0CoA)  (cytosol)
   Genes: FOINLA_02177

11. Acetyl-CoA C-acetyltransferase (ACACT1r), EC 2.3.1.9
   2 Acetyl-CoA <-> Acetoacetyl-CoA + CoA  (cytosol)
   Genes: FOINLA_02177 or FOINLA_02481 or FOINLA_03121 or FOINLA_03482 or FOINLA_07054

12. 3-hydroxyacyl-CoA dehydrogenase (acetoacetyl-CoA) (HACD1), EC 1.1.1.35
   Acetoacetyl-CoA + H+ + NADH <-> (S)-3-Hydroxybutanoyl-CoA + NAD+  (cytosol)
   Genes: FOINLA_01842 or FOINLA_06977

13. 3-hydroxyacyl-CoA dehydratase (3-hydroxybutanoyl-CoA) (ECOAH1), EC 4.2.1.150, 4.2.1.17, 4.2.1.55
   (S)-3-Hydroxybutanoyl-CoA <-> Crotonoyl-CoA + H2O  (cytosol)
   Genes: FOINLA_01096 or FOINLA_02522 or FOINLA_02953 or FOINLA_05235 or FOINLA_05764 or FOINLA_06960

14. Acyl-CoA dehydrogenase (butanoyl-CoA) (ACOAD1fr)
   Crotonoyl-CoA + FADH2 -> Butanoyl-CoA + FAD  (cytosol)
   Genes: FOINLA_00963

15. Acetyl-CoA C-acyltransferase (butanoyl-CoA) (r) (ACACT2r), EC 2.3.1.16, 2.3.1.9
   Acetyl-CoA + Butanoyl-CoA <-> 3-Oxohexanoyl-CoA + CoA  (cytosol)
   Genes: FOINLA_03121

16. 3-ketoacyl-CoA thiolase (ACACT11)
   3-Oxohexanoyl-CoA + CoA -> Acetyl-CoA + Butanoyl-CoA  (cytosol)
   Genes: FOINLA_02177

17. Acetyl-CoA C-acyltransferase (hexanoyl-CoA) (r) (ACACT3r), EC 2.3.1.9
   Acetyl-CoA + Hexanoyl-CoA (n-C6:0CoA) <-> 3-Oxooctanoyl-CoA + CoA  (cytosol)
   Genes: FOINLA_03121

18. 3-ketoacyl-CoA thiolase (ACACT8)
   3-Oxooctanoyl-CoA + CoA -> Acetyl-CoA + Hexanoyl-CoA (n-C6:0CoA)  (cytosol)
   Genes: FOINLA_02177

19. Acetyl-CoA C-acyltransferase (octanoyl-CoA) (r) (ACACT4r), EC 2.3.1.16, 2.3.1.9
   Acetyl-CoA + Octanoyl-CoA (n-C8:0CoA) <-> 3-Oxodecanoyl-CoA + CoA  (cytosol)
   Genes: FOINLA_03121

20. 3-ketoacyl-CoA thiolase (ACACT13)
   3-Oxodecanoyl-CoA + CoA -> Acetyl-CoA + Octanoyl-CoA (n-C8:0CoA)  (cytosol)
   Genes: FOINLA_02177

21. Acetyl-CoA C-acyltransferase (decanoyl-CoA) (r) (ACACT5r), EC 2.3.1.9
   Acetyl-CoA + Decanoyl-CoA (n-C10:0CoA) <-> 3-Oxododecanoyl-CoA + CoA  (cytosol)
   Genes: FOINLA_03121 or FOINLA_03482

22. 3-hydroxyacyl-CoA dehydrogenase (3-oxododecanoyl-CoA) (HACD5), EC 1.1.1.211, 1.1.1.35
   3-Oxododecanoyl-CoA + H+ + NADH <-> (S)-3-Hydroxydodecanoyl-CoA + NAD+  (cytosol)
   Genes: FOINLA_01842

23. 3-hydroxyacyl-CoA dehydratase (3-hydroxydodecanoyl-CoA) (ECOAH5), EC 4.2.1.17, 4.2.1.74
   (S)-3-Hydroxydodecanoyl-CoA <-> Trans-Dodec-2-enoyl-CoA + H2O  (cytosol)
   Genes: FOINLA_01096 or FOINLA_02522 or FOINLA_02953 or FOINLA_05235 or FOINLA_05764 or FOINLA_06960

24. Acyl-CoA dehydrogenase (dodecanoyl-CoA) (ACOAD5f), EC 1.3.3.6, 1.3.8.7, 1.3.8.8, 1.3.99.-, 1.3.99.3
   Dodecanoyl-CoA (n-C12:0CoA) + FAD <-> Trans-Dodec-2-enoyl-CoA + FADH2  (cytosol)
   Genes: FOINLA_00963 or FOINLA_03470 or FOINLA_05181

25. 3-hydroxyacyl-CoA dehydrogenase (3-oxododecanoyl-CoA) (HACD5i), EC 1.1.1.211, 1.1.1.35
   (S)-3-Hydroxydodecanoyl-CoA + NAD+ -> 3-Oxododecanoyl-CoA + H+ + NADH  (cytosol)
   Genes: FOINLA_06977

26. Acetyl-CoA C-acyltransferase (dodecanoyl-CoA) (r) (ACACT6r), EC 2.3.1.16, 2.3.1.9
   Acetyl-CoA + Dodecanoyl-CoA (n-C12:0CoA) <-> 3-Oxotetradecanoyl-CoA + CoA  (cytosol)
   Genes: FOINLA_03121

27. 3-ketoacyl-CoA thiolase (ACACT9)
   3-Oxotetradecanoyl-CoA + CoA -> Acetyl-CoA + Dodecanoyl-CoA (n-C12:0CoA)  (cytosol)
   Genes: FOINLA_02177

28. Acetyl-CoA C-acyltransferase (tetradecanoyl-CoA) (r) (ACACT7r), EC 2.3.1.155, 2.3.1.16, 2.3.1.9
   Acetyl-CoA + Tetradecanoyl-CoA (n-C14:0CoA) <-> 3-Oxohexadecanoyl-CoA + CoA  (cytosol)
   Genes: FOINLA_03121

29. 3-ketoacyl-CoA thiolase (ACACT12)
   3-Oxohexadecanoyl-CoA + CoA -> Acetyl-CoA + Tetradecanoyl-CoA (n-C14:0CoA)  (cytosol)
   Genes: FOINLA_02177

30. Acetyl-CoA acyltransferase (hexadecanoyl-CoA), (r) (ACACT8r)
   3-Oxooctadecanoyl-CoA + CoA <-> Acetyl-CoA + Palmitoyl-CoA (n-C16:0CoA)  (cytosol)
   Genes: FOINLA_02177 or FOINLA_03121

31. Acetyl-CoA carboxylase (ACCOAC), EC 6.4.1.2
   Acetyl-CoA + ATP + Bicarbonate -> ADP + H+ + Malonyl CoA + Phosphate  (cytosol)
   Genes: FOINLA_02597 or FOINLA_04001 or FOINLA_04002 or FOINLA_05773 or (FOINLA_01877 and FOINLA_04001) or (FOINLA_02597 and FOINLA_04001) or (FOINLA_02597 and FOINLA_05773) or (FOINLA_03956 and FOINLA_05773) or (FOINLA_04001 and FOINLA_04002) or (FOINLA_01877 and FOINLA_02597 and FOINLA_04001) or (FOINLA_01877 and FOINLA_04001 and FOINLA_04002) or (FOINLA_02597 and FOINLA_04002 and FOINLA_05773) or (FOINLA_01877 and FOINLA_02597 and FOINLA_04001 and FOINLA_04002)

32. Acetyl-CoA:oxalate CoA-transferase (ACOXT)
   Acetyl-CoA + Oxalate <-> Acetate + Oxalyl-CoA  (cytosol)
   Genes: FOINLA_06483

33. Acetyl-CoA C-acyltransferase (3-oxovaleryl-CoA) (VCACT)
   Acetyl-CoA + Propanoyl-CoA <-> 3-Ocopentanoyl-CoA + CoA  (cytosol)
   Genes: FOINLA_02177 or FOINLA_03121

34. 3-hydroxyacyl-CoA dehydrogenase (3-hydroxyacyl-CoA dehydrogenase (3-oxovaleryl-CoA)) (HVCD)
   3-Ocopentanoyl-CoA + H+ + NADH <-> 3-Hydroxypentoyl-CoA + NAD+  (cytosol)
   Genes: FOINLA_01842 or FOINLA_06977

35. 3-hydroxyacyl-CoA dehydratase (3-hydroxypentanoyl-CoA) (VECOAH)
   3-Hydroxypentoyl-CoA <-> H2O + Pent-2-enoyl-CoA  (cytosol)
   Genes: FOINLA_01096 or FOINLA_02522 or FOINLA_02953 or FOINLA_05235 or FOINLA_05764 or FOINLA_06960

36. 3-hydroxyacyl-CoA dehydrogenase (3-oxohexadecanoyl-CoA) (HACD7), EC 1.1.1.211, 1.1.1.35
   3-Oxohexadecanoyl-CoA + H+ + NADH <-> (S)-3-Hydroxyhexadecanoyl-CoA + NAD+  (cytosol)
   Genes: FOINLA_01842

37. 3-hydroxyacyl-CoA dehydrogenase (3-oxohexadecanoyl-CoA) (HACD7i), EC 1.1.1.211, 1.1.1.35
   (S)-3-Hydroxyhexadecanoyl-CoA + NAD+ -> 3-Oxohexadecanoyl-CoA + H+ + NADH  (cytosol)
   Genes: FOINLA_06977

38. 3-hydroxyacyl-CoA dehydrogenase (3-oxotetradecanoyl-CoA) (HACD6), EC 1.1.1.211, 1.1.1.35
   3-Oxotetradecanoyl-CoA + H+ + NADH <-> (S)-3-Hydroxytetradecanoyl-CoA + NAD+  (cytosol)
   Genes: FOINLA_01842

39. 3-hydroxyacyl-CoA dehydrogenase (3-oxotetradecanoyl-CoA) (HACD6i), EC 1.1.1.211, 1.1.1.35
   (S)-3-Hydroxytetradecanoyl-CoA + NAD+ -> 3-Oxotetradecanoyl-CoA + H+ + NADH  (cytosol)
   Genes: FOINLA_06977

40. Acyl-CoA dehydrogenase (octanoyl-CoA) (ACOAD3f), EC 1.3.3.6, 1.3.8.7, 1.3.8.8, 1.3.99.-, 1.3.99.3
   FAD + Octanoyl-CoA (n-C8:0CoA) <-> FADH2 + Trans-Oct-2-enoyl-CoA  (cytosol)
   Genes: FOINLA_00963 or FOINLA_03470 or FOINLA_05181

41. 3-hydroxyacyl-CoA dehydratase (3-hydroxyoctanoyl-CoA) (ECOAH3), EC 4.2.1.17, 4.2.1.74
   (S)-3-Hydroxyoctanoyl-CoA <-> H2O + Trans-Oct-2-enoyl-CoA  (cytosol)
   Genes: FOINLA_01096 or FOINLA_02522 or FOINLA_02953 or FOINLA_05235 or FOINLA_05764 or FOINLA_06960

42. 3-hydroxyacyl-CoA dehydrogenase (3-oxodecanoyl-CoA) (HACD4), EC 1.1.1.211, 1.1.1.35
   3-Oxodecanoyl-CoA + H+ + NADH <-> (S)-3-Hydroxydecanoyl-CoA + NAD+  (cytosol)
   Genes: FOINLA_01842

43. 3-hydroxyacyl-CoA dehydratase (3-hydroxydecanoyl-CoA) (ECOAH4), EC 4.2.1.17, 4.2.1.74
   (S)-3-Hydroxydecanoyl-CoA <-> Trans-Dec-2-enoyl-CoA + H2O  (cytosol)
   Genes: FOINLA_01096 or FOINLA_02522 or FOINLA_02953 or FOINLA_05235 or FOINLA_05764 or FOINLA_06960

44. Acyl-CoA dehydrogenase (decanoyl-CoA) (ACOAD4f), EC 1.3.99.3
   Decanoyl-CoA (n-C10:0CoA) + FAD <-> Trans-Dec-2-enoyl-CoA + FADH2  (cytosol)
   Genes: FOINLA_00963 or FOINLA_03470 or FOINLA_05181

45. 3-hydroxyacyl-CoA dehydrogenase (3-oxodecanoyl-CoA) (HACD4i), EC 1.1.1.211, 1.1.1.35
   (S)-3-Hydroxydecanoyl-CoA + NAD+ -> 3-Oxodecanoyl-CoA + H+ + NADH  (cytosol)
   Genes: FOINLA_06977

46. Acyl-CoA dehydrogenase (hexanoyl-CoA) (ACOAD2f), EC 1.3.99.3
   FAD + Hexanoyl-CoA (n-C6:0CoA) <-> FADH2 + Trans-Hex-2-enoyl-CoA  (cytosol)
   Genes: FOINLA_00963 or FOINLA_03470 or FOINLA_05181

47. 3-hydroxyacyl-CoA dehydratase (3-hydroxyhexanoyl-CoA) (ECOAH2), EC 4.2.1.17, 4.2.1.74
   (S)-3-Hydroxyhexanoyl-CoA <-> H2O + Trans-Hex-2-enoyl-CoA  (cytosol)
   Genes: FOINLA_01096 or FOINLA_02522 or FOINLA_02953 or FOINLA_05235 or FOINLA_05764 or FOINLA_06960

48. 3-hydroxyacyl-CoA dehydrogenase (3-oxooctanoyl-CoA) (HACD3), EC 1.1.1.211, 1.1.1.35
   3-Oxooctanoyl-CoA + H+ + NADH <-> (S)-3-Hydroxyoctanoyl-CoA + NAD+  (cytosol)
   Genes: FOINLA_01842

49. 3-hydroxyacyl-CoA dehydrogenase (3-oxooctanoyl-CoA) (HACD3i), EC 1.1.1.211, 1.1.1.35
   (S)-3-Hydroxyoctanoyl-CoA + NAD+ -> 3-Oxooctanoyl-CoA + H+ + NADH  (cytosol)
   Genes: FOINLA_06977

50. Acyl-CoA dehydrogenase (butanoyl-CoA) (ACOAD1f), EC 1.3.3.6, 1.3.8.1, 1.3.8.7, 1.3.99.-, 1.3.99.3
   Butanoyl-CoA + FAD -> Crotonoyl-CoA + FADH2  (cytosol)
   Genes: FOINLA_00963 or FOINLA_05181

51. 3-hydroxyacyl-CoA dehydrogenase (3-oxohexanoyl-CoA) (HACD2), EC 1.1.1.211, 1.1.1.35
   3-Oxohexanoyl-CoA + H+ + NADH <-> (S)-3-Hydroxyhexanoyl-CoA + NAD+  (cytosol)
   Genes: FOINLA_01842

52. 3-hydroxyacyl-CoA dehydrogenase (3-oxohexanoyl-CoA) (HACD2i), EC 1.1.1.211, 1.1.1.35
   (S)-3-Hydroxyhexanoyl-CoA + NAD+ -> 3-Oxohexanoyl-CoA + H+ + NADH  (cytosol)
   Genes: FOINLA_06977

53. 3-hydroxyacyl-CoA dehydrogenase (acetoacetyl-CoA) (HACD1i), EC 1.1.1.35
   (S)-3-Hydroxybutanoyl-CoA + NAD+ -> Acetoacetyl-CoA + H+ + NADH  (cytosol)
   Genes: FOINLA_06977

54. 3-ketoacyl-CoA thiolase (KAT1), EC 2.3.1.9
   Acetoacetyl-CoA + CoA -> 2 Acetyl-CoA  (cytosol)
   Genes: FOINLA_02177

55. 3-hydroxyacyl-CoA dehydrogenase (3-oxooctadecanoyl-CoA), peroxisomal (HACD8), EC 1.1.1.35
   3-Oxooctadecanoyl-CoA + H+ + NADH <-> (S)-3-Hydroxyoctadecanoyl-CoA + NAD+  (cytosol)
   Genes: FOINLA_01842

56. 3-hydroxyacyl-CoA dehydrogenase (3-oxooctadecanoyl-CoA) (HACD8i), EC 1.1.1.35
   (S)-3-Hydroxyoctadecanoyl-CoA + NAD+ -> 3-Oxooctadecanoyl-CoA + H+ + NADH  (cytosol)
   Genes: FOINLA_02953